Aminobenzoate degradation in Gardnerella vaginalis
Subsystem of 2702.452 (emmamglass/bacterialvaginosis_interactions), a genome-scale metabolic model of Gardnerella vaginalis. It holds 3 reactions and 3 genes.
The model file names no subsystems; reactions are grouped by the subsystem or pathway that their identifiers have in BiGG, VMH, KEGG or MetaCyc, so a group may be only a fragment of its pathway.
Gene identifiers with a prefix, such as lagg:B0E33_10030, appear to be sequence matches in KEGG and can belong to other species.

1. nitrosobenzene:NADP+ oxidoreductase, EC 1.7.1.-
   Nitrobenzol + NADPH + H+ ⇌ Nitrosobenzene + H2O + NADP  (cytosol)
   Genes: ag:AAK26512

2. hydroxylaminobenzene:NADP+ oxidoreductase, EC 1.7.1.-
   NADPH + H+ + Nitrosobenzene ⇌ N-Hydroxyarylamine + NADP  (cytosol)
   Genes: ag:AAK26512

3. Acylamide aminohydrolase, EC 3.5.1.4
   Benzamide + H2O → NH3 + Benzoate  (cytosol)
   Genes: lagg:B0E33_10030 or vei:Veis_0353

Genes: ag:AAK26512, lagg:B0E33_10030, vei:Veis_0353